D-Alanine metabolism in Clostridiales bacterium KLE1615
Subsystem of 1715004.0 (lanl/friendlyNets), a genome-scale metabolic model of Clostridiales bacterium KLE1615. It holds 3 reactions and 3 genes.
The model file names no subsystems; reactions are grouped by the subsystem or pathway that their identifiers have in BiGG, VMH, KEGG or MetaCyc, so a group may be only a fragment of its pathway.

1. alanine racemase, EC 5.1.1.1
   L-Alanine <=> D-Alanine  (cytosol)
   Genes: WP_066562568.1

2. D-Alanine:2-oxoglutarate aminotransferase, EC 2.6.1.21
   D-Alanine + 2-Oxoglutarate <=> D-Glutamate + Pyruvate  (cytosol)
   Genes: WP_066564666.1

3. D-AlanineD-Alanine ligase (ADP-forming), EC 6.3.2.4
   ATP + 2 D-Alanine => ADP + Phosphate + H+ + Ala-Ala  (cytosol)
   Genes: WP_066562001.1